One subsystem of EMBL GEMs Nesterenkonia massiliensis NP1, a genome-scale metabolic model of Nesterenkonia massiliensis NP1: 13 reactions and 13 genes.
The model file names no subsystems; reactions are grouped by the subsystem or pathway that their identifiers have in BiGG, VMH, KEGG or MetaCyc, so a group may be only a fragment of its pathway.

reaction | equation | compartment | EC | gene rule | PMID
Aspartate kinase | L-Aspartate + ATP <=> 4-Phospho-L-aspartate + ADP | cytosol | 2.7.2.4 | WP_044493255.1 | -
Aspartate-semialdehyde dehydrogenase | L-Aspartate 4-semialdehyde + NADP+ + Phosphate <=> 4-Phospho-L-aspartate + H+ + NADPH | cytosol | 1.2.1.11 | WP_081652545.1 | -
L-allo-threonine dehydrogenase | L-Allo-threonine + NADP+ <=> L-2-Amino-3-oxobutanoate + H+ + NADPH | cytosol | 1.1.1.381 | WP_044492832.1 | -
Homoserine dehydrogenase (NADPH) | L-Homoserine + NADP+ <=> L-Aspartate 4-semialdehyde + H+ + NADPH | cytosol | 1.1.1.3 | WP_044494559.1 | -
Dihydrodipicolinate synthase | L-Aspartate 4-semialdehyde + Pyruvate => 2,3-Dihydrodipicolinate + H+ + 2 H2O | cytosol | - | WP_044495242.1 or WP_081652492.1 | -
Dihydrodipicolinate reductase (NADPH) | 2,3-Dihydrodipicolinate + H+ + NADPH => NADP+ + 2,3,4,5-Tetrahydrodipicolinate | cytosol | 1.3.1.26 | WP_044493564.1 | -
Tetrahydrodipicolinate succinylase | H2O + Succinyl-CoA + 2,3,4,5-Tetrahydrodipicolinate => CoA + N-Succinyl-2-L-amino-6-oxoheptanedioate | cytosol | 2.3.1.117 | - | -
Succinyldiaminopimelate transaminase | 2-Oxoglutarate + N-Succinyl-LL-2,6-diaminoheptanedioate <=> L-Glutamate + N-Succinyl-2-L-amino-6-oxoheptanedioate | cytosol | 2.6.1.17 | WP_044494590.1 | -
Homoserine kinase | ATP + L-Homoserine => ADP + H+ + O-Phospho-L-homoserine | cytosol | 2.7.1.39 | WP_049897539.1 | -
Threonine synthase | H2O + O-Phospho-L-homoserine => Phosphate + L-Threonine | cytosol | 4.2.3.1 | WP_044494561.1 | -
Succinyl-diaminopimelate desuccinylase | H2O + N-Succinyl-LL-2,6-diaminoheptanedioate => LL-2,6-Diaminoheptanedioate + Succinate | cytosol | 3.5.1.18 | WP_044494892.1 | -
Diaminopimelate epimerase | LL-2,6-Diaminoheptanedioate <=> Meso-2,6-Diaminoheptanedioate | cytosol | 5.1.1.7 | WP_044493094.1 | -
Diaminopimelate decarboxylase | Meso-2,6-Diaminoheptanedioate + H+ => CO2 + L-Lysine | cytosol | 4.1.1.20 | WP_044494557.1 | -

Subsystem: Threonine and Lysine Metabolism